Pentose and glucuronate interconversions in Saccharomyces cerevisiae S288C
Subsystem of Model Exported from COBRA Toolbox (hongzhonglu/yeast_GEM_multi_omics_analysis), a genome-scale metabolic model of Saccharomyces cerevisiae S288C. It holds 4 reactions and 1 gene.

1. L-arabinitol:NAD+ 4-oxidoreductase (L-xylulose-forming)
   L-arabinitol + NAD -> H+ + NADH + L-xylulose  (cytoplasm)

2. Xylitol:NADP+ 4-oxidoreductase (L-xylulose-forming)
   H+ + NADPH + L-xylulose <-> NADP(+) + xylitol  (cytoplasm)

3. D-arabinitol:NAT 4-oxidoreductase
   NAD + D-arabinitol -> D-xylulose + H+ + NADH  (cytoplasm)

4. xylulokinase
   ATP + D-xylulose -> ADP + D-xylulose 5-phosphate + H+  (cytoplasm)
   Genes: XKS1 [YGR194C]